Xenobiotics metabolism in Escherichia coli 2866450
Subsystem of AGORA2 Escherichia coli 2866450, a genome-scale metabolic model of Escherichia coli 2866450, version 2.01. It holds 35 reactions and 39 genes.

1. 2-Aryl-2-methylmalonate carboxy-lyase
   2-Aryl-2-methylmalonate + H+ ⇌ 2-Arylpropionate + CO2  (cytosol)
   Genes: EC2866450_RS14245 or WP_001283499.1

2. alcophosphamide:NAD+ oxidoreductase
   Aldophosphamide + H+ + NADH ⇌ Alcophosphamide + NAD+  (cytosol)
   Genes: WP_001349988.1 or EC2866450_RS25130 or EC2866450_RS09225 or EC2866450_RS07815 or WP_000737340.1 or EC2866450_RS02535 or EC2866450_RS21435

3. 2-carboxybenzaldehyde dehydrogenase
   H2O + NAD+ + o-Formylbenzoic acid ⇌ 2 H+ + NADH + Phthalate  (cytosol)
   Genes: WP_001289162.1 or WP_000799956.1 or EC2866450_RS20540

4. Cyclohexylamine:oxygen oxidoreductase (deaminating)
   Cyclohexylamine + H2O + O2 → Cyclohexanone + Hydrogen peroxide + Ammonium  (cytosol)
   Genes: EC2866450_RS15275 or WP_001094498.1

5. (1-Hydroxycyclohexan-1-yl)acetyl-CoA cyclohexanone-lyase
   (1-Hydroxycyclohexan-1-yl)acetyl-CoA ⇌ Acetyl-CoA + Cyclohexanone + H+  (cytosol)
   Genes: EC2866450_RS02665 or WP_001013499.1

6. cis-3-Chloro-2-propene-1-ol:NAD+ oxidoreductase
   cis-3-Chloro-2-propene-1-ol + NAD+ ⇌ cis-3-Chloroallyl aldehyde + H+ + NADH  (cytosol)
   Genes: WP_001349988.1 or EC2866450_RS25130 or EC2866450_RS09225 or EC2866450_RS02535 or EC2866450_RS21435 or EC2866450_RS07815 or WP_000737340.1

7. Cephalosporin-C acetylhdrolase
   Cephalosporin C + H2O ⇌ Acetate + Deacetylcephalosporin C + H+  (cytosol)
   Genes: WP_001296987.1

8. Malonyl-CoA:3,4-dichloroaniline N-malonyltransferase
   3,4-Dichloroaniline + Malonyl-CoA ⇌ N-(3,4-Dichlorophenyl)-malonamate + CoA  (cytosol)
   Genes: EC2866450_RS09150 or WP_000187905.1

9. Dichloromethane chloride-lyase (chloride-hydrolysing)
   Dichloromethane + H2O ⇌ 2 Hydrochloric Acid + formaldehyde  (cytosol)
   Genes: EC2866450_RS18530 or EC2866450_RS22580 or WP_001388708.1

10. formaldehyde:NAD+ oxidoreductase (mycothiol-formylating)
   formaldehyde + Mycothiol + NAD+ ⇌ H+ + NADH + S-Formylmycothiol  (cytosol)
   Genes: EC2866450_RS20540 or WP_001289162.1 or WP_000799956.1

11. 5,6-dihydro-5-fluorouracil amidohydrolase
   5,6-Dihydro-5-fluorouracil + H2O ⇌ alpha-Fluoro-beta-ureidopropionic acid + H+  (cytosol)
   Genes: EC2866450_RS24540 or EC2866450_RS25465

12. 5-deoxy-5-fluorocytidine aminohydrolase
   5-Deoxy-5-fluorocytidine + H2O + H+ ⇌ 5-Deoxy-5-fluorouridine + Ammonium  (cytosol)
   Genes: EC2866450_RS03700

13. N-Formimino-L-aspartate iminohydrolase
   H2O + N-Formimino-L-aspartate ⇌ N-Formyl-L-aspartate + Ammonium  (cytosol)
   Genes: EC2866450_RS03635

14. ATP:5-fluorodeoxyuridine 5-phosphotransferase
   5-Fluorodeoxyuridine + ATP ⇌ 5-Fluorodeoxyuridine monophosphate + ADP  (cytosol)
   Genes: WP_001173673.1

15. ATP:5-fluorouridine 5-phosphotransferase
   5-Fluorouridine + ATP ⇌ 5-Fluorouridine monophosphate + ADP  (cytosol)
   Genes: EC2866450_RS16425 or WP_000808376.1

16. 5-fluorouridine monophosphate:diphosphate phospho-alpha-D-ribosyl-transferase
   5-Fluorouracil + H+ + 5-Phospho-alpha-D-ribose 1-diphosphate ⇌ 5-Fluorouridine monophosphate + Diphosphate  (cytosol)
   Genes: WP_001766157.1 or EC2866450_RS13675

17. ATP:guanidinoethyyl-methyl-phosphate phosphotransferase
   ATP + Guanidinoethyl methyl phosphate ⇌ ADP + H+ + N-Phosphoguanidinoethyl methyl phosphate  (cytosol)
   Genes: EC2866450_RS14855

18. 4-Hydroxybenzoylformate carboxy-lyase
   4-Hydroxybenzoylformate + H+ ⇌ 4-Hydroxybenzaldehyde (iJN746) + CO2  (cytosol)
   Genes: EC2866450_RS10855

19. Trichloroethanol:NAD+ Oxidoreductase, EC 1.1.1.1
   Chloral Hydrate + H+ + NADH → Trichloroethanol + H2O + NAD+  (cytosol)
   Genes: EC2866450_RS07815 or WP_000737340.1 or EC2866450_RS02535 or EC2866450_RS21435 or EC2866450_RS25130 or WP_001349988.1 or EC2866450_RS09225

20. 4-Hydroxymethylsalicylaldehyde: NAD+ Oxidoreductase
   2-Hydroxy-4-hydroxymethyl-benzaldehyde + H2O + NAD+ ⇌ 4-Hydroxymethylsalicylate + 2 H+ + NADH  (cytosol)
   Genes: EC2866450_RS20540 or WP_001289162.1 or WP_000799956.1

21. 1-Hydroxy-2-naphthaldehyde: NAD+ Oxidoreductase
   1-Hydroxy-2-naphthaldehyde + H2O + NAD+ ⇌ 1-Hydroxy-2-naphthoate + 2 H+ + NADH  (cytosol)
   Genes: EC2866450_RS20540 or WP_001289162.1 or WP_000799956.1

22. 2-hydroxy-6-oxocyclohexane-1-carbonyl-CoA hydrolase (decyclizing)
   6-Oxo-2-hydroxycyclohexane-1-carboxyl-CoA + H2O ⇌ 3-Hydroxypimelyl-CoA + H+  (cytosol)
   Genes: EC2866450_RS02680 or EC2866450_RS12915

23. 4-hydroxy-5-phenyltetrahydro-1,3-oxazin-2-one:NAD+ oxidoreductase
   4-Hydroxy-5-phenyltetrahydro-1,3-oxazin-2-one + NAD+ ⇌ 5-Phenyl-1,3-oxazinane-2,4-dione + H+ + NADH  (cytosol)
   Genes: EC2866450_RS21435 or EC2866450_RS02535 or WP_000737340.1 or EC2866450_RS07815 or EC2866450_RS09225 or WP_001349988.1 or EC2866450_RS25130

24. 3-Isopropylbut-3-enoyl-CoA thioesterase
   3-Isopropylbut-3-enoyl-CoA + H2O ⇌ 3-Isopropylbut-3-enoic acid + CoA + 2 H+  (cytosol)
   Genes: EC2866450_RS02680 or EC2866450_RS12915

25. 2-Ketocyclohexane-1-carboxyl-CoA Hydrolase
   2-Oxocyclohexane-1-carbonyl-CoA + H2O ⇌ 2 H+ + Pimeloyl-CoA  (cytosol)
   Genes: EC2866450_RS12915 or EC2866450_RS02680

26. ATP:5-methyldeoxycytidine-5-phosphate phosphotransferase
   ATP + Deoxy-5-methylcytidylate ⇌ 5-Methyldeoxycytidine diphosphate + ADP  (cytosol)
   Genes: WP_001632468.1

27. 3-Methylsalicylaldehyde: NAD+ Oxidoreductase
   H2O + 2-Hydroxy-3-methylbenzaldehyde + NAD+ ⇌ 3-Methylsalicylate + 2 H+ + NADH  (cytosol)
   Genes: EC2866450_RS20540 or WP_000799956.1 or WP_001289162.1

28. 1-Naphthaldehyde: NAD+ Oxidoreductase
   1-Naphthaldehyde + H2O + NAD+ ⇌ alpha-Naphthoic acid + 2 H+ + NADH  (cytosol)
   Genes: WP_000799956.1 or WP_001289162.1 or EC2866450_RS20540

29. 2-Naphthaldehyde: NAD+ Oxidoreductase
   2-Naphthaldehyde + H2O + NAD+ ⇌ beta-Naphthoic acid + 2 H+ + NADH  (cytosol)
   Genes: WP_001289162.1 or WP_000799956.1 or EC2866450_RS20540

30. Penicillin hydrolase
   H2O + Penicillin ⇌ H+ + Penicilloic acid  (cytosol)
   Genes: EC2866450_RS25465 or EC2866450_RS24540

31. Penicillin G Hydrolase
   H2O + Penicillin G → Benzylpenicilloic acid + H+  (cytosol)
   Genes: EC2866450_RS24540 or EC2866450_RS25465

32. 2-phenyl-1,3-propanediol monocarbamate:NAD+ oxidoreductase
   2-Phenyl-1,3-propanediol monocarbamate + NAD+ ⇌ 3-Carbamoyl-2-phenylpropionaldehyde + H+ + NADH  (cytosol)
   Genes: EC2866450_RS07815 or WP_000737340.1 or EC2866450_RS02535 or EC2866450_RS21435 or WP_001349988.1 or EC2866450_RS25130 or EC2866450_RS09225

33. trans-3-Chloro-2-propene-1-ol:NAD+ oxidoreductase
   NAD+ + trans-3-Chloro-2-propene-1-ol ⇌ H+ + NADH + trans-3-Chloroallyl aldehyde  (cytosol)
   Genes: EC2866450_RS02535 or EC2866450_RS21435 or EC2866450_RS07815 or WP_000737340.1 or EC2866450_RS25130 or WP_001349988.1 or EC2866450_RS09225

34. 6-thioinosine 5-monophosphate:NAD+ oxidoreductase
   6-Thioinosine 5-monophosphate + H2O + NAD+ ⇌ 6-Thioxanthine 5-monophosphate + H+ + NADH  (cytosol)
   Genes: WP_001299507.1

35. ATP:viomycin O-phosphotransferase
   ATP + Viomycin ⇌ ADP + H+ + O-Phosphoviomycin  (cytosol)
   Genes: EC2866450_RS23850 or WP_000002907.1